One subsystem of B_wexlerae (DriesClose/Validation-PaRMMoSaHN), a genome-scale metabolic model of an organism or community that the file does not name: 22 reactions and 7 genes.

1. acetyl-CoA:oxaloacetate C-acetyltransferase (thioester-hydrolysing), EC 2.3.3.3, 2.3.3.16, 2.3.3.1, 4.1.3.7
   H2O + Acetyl-CoA + Oxaloacetate → H+ + CoA + Citrate  (cytosol)
   Genes: KMAKEL_18010

2. citrate hydroxymutase, EC 4.2.1.3, 4.2.1.4
   Citrate ⇌ Isocitrate  (cytosol)
   Genes: KMAKEL_11535

3. Isocitrate:NADP+ oxidoreductase (decarboxylating), EC 1.1.1.42
   NADP + Isocitrate → CO2 + 2-Oxoglutarate + NADPH  (cytosol)
   Genes: KMAKEL_16150

4. Isocitrate:NADP+ oxidoreductase (decarboxylating), EC 1.1.1.42
   NADP + Isocitrate ⇌ H+ + NADPH + Oxalosuccinate  (cytosol)
   Genes: KMAKEL_16150

5. oxalosuccinate carboxy-lyase (2-oxoglutarate-forming), EC 1.1.1.42
   H+ + Oxalosuccinate → CO2 + 2-Oxoglutarate  (cytosol)
   Genes: KMAKEL_16150

6. Isocitrate:NADP+ oxidoreductase, EC 1.1.1.42
   NADP + D-threo-Isocitric acid ⇌ H+ + NADPH + Oxalosuccinate  (cytosol)
   Genes: KMAKEL_16150

7. Isocitrate:NADP+ oxidoreductase, EC 1.1.1.42
   NADP + D-erythro-Isocitric acid ⇌ H+ + NADPH + Oxalosuccinate  (cytosol)
   Genes: KMAKEL_16150

8. isocitrate hydro-lyase (cis-aconitate-forming), EC 4.2.1.3, 4.2.1.4
   Isocitrate ⇌ H2O + cis-Aconitate  (cytosol)
   Genes: KMAKEL_11535

9. citrate hydro-lyase (cis-aconitate-forming), EC 4.2.1.3, 4.2.1.4
   Citrate ⇌ H2O + cis-Aconitate  (cytosol)
   Genes: KMAKEL_11535

10. isocitrate hydro-lyase (cis-aconitate-forming), EC 4.2.1.3, 4.2.1.4
   D-threo-Isocitric acid ⇌ H2O + cis-Aconitate  (cytosol)
   Genes: KMAKEL_11535

11. isocitrate hydro-lyase (cis-aconitate-forming), EC 4.2.1.3, 4.2.1.4
   D-erythro-Isocitric acid ⇌ H2O + cis-Aconitate  (cytosol)
   Genes: KMAKEL_11535

12. citrate hydroxymutase, EC 4.2.1.3, 4.2.1.4
   Citrate ⇌ D-threo-Isocitric acid  (cytosol)
   Genes: KMAKEL_11535

13. Isocitrate:NADP+ oxidoreductase (decarboxylating), EC 1.1.1.42
   NADP + D-threo-Isocitric acid → CO2 + 2-Oxoglutarate + NADPH  (cytosol)
   Genes: KMAKEL_16150

14. citrate hydroxymutase, EC 4.2.1.3, 4.2.1.4
   Citrate ⇌ D-erythro-Isocitric acid  (cytosol)
   Genes: KMAKEL_11535

15. Isocitrate:NADP+ oxidoreductase (decarboxylating), EC 1.1.1.42
   NADP + D-erythro-Isocitric acid → CO2 + 2-Oxoglutarate + NADPH  (cytosol)
   Genes: KMAKEL_16150

16. (S)-malate hydro-lyase (fumarate-forming), EC 4.2.1.2
   L-Malate ⇌ H2O + Fumarate  (cytosol)
   Genes: KMAKEL_05965

17. fumarate reductase, EC 1.3.5.1
   Fumarate + Menaquinol 8 → Succinate + Menaquinone 8  (cytosol)
   Genes: (KMAKEL_05360 or KMAKEL_16890) and KMAKEL_10790

18. fumarate reductase complex (i.e. FRD, involved in anaerobic respiration, repressed in aerobic respiration), EC 1.3.5.1
   Succinate + Ubiquinone-8 → Fumarate + Ubiquinol-8  (cytosol)
   Genes: KMAKEL_05360 or KMAKEL_16890

19. fumarate reductase, EC 1.3.5.1
   Fumarate + 2-Demethylmenaquinol 8 → Succinate + 2-Demethylmenaquinone 8  (cytosol)
   Genes: (KMAKEL_05360 or KMAKEL_16890) and KMAKEL_10790

20. Succinic dehydrogenase, EC 1.3.5.1
   Succinate + Ubiquinone-6 → Fumarate + Ubiquinol-6  (cytosol)
   Genes: KMAKEL_05360 or KMAKEL_16890

21. succinate dehydrogenase (menaquinol 7:0 proton), EC 1.3.5.1
   Fumarate [cytosol] + mql7 [extracellular space] ⇌ Succinate [cytosol] + Menaquinone 7 [extracellular space]
   Genes: (KMAKEL_05360 or KMAKEL_16890) and KMAKEL_10790

22. succinate dehydrogenase (methylmenaquinol 7: 0proton), EC 1.3.5.1
   Fumarate [cytosol] + methymenaquinol 7 [extracellular space] → Succinate [cytosol] + methylmenaquinone 7 [extracellular space]
   Genes: (KMAKEL_05360 or KMAKEL_16890) and KMAKEL_10790

Subsystem: TCA cycle VI (Helicobacter)